M_xanthus_V4_efflux_P_B_subtilis (BondonMickael/M_xanthus-E_coli-Predation): molybdenum cofactor biosynthesis
Organism: an organism or community that the file does not name
6 reactions and 7 genes.
The model file names no subsystems; reactions are grouped by the subsystem or pathway that their identifiers have in BiGG, VMH, KEGG or MetaCyc, so a group may be only a fragment of its pathway.

1. ATP phosphohydrolase (molybdate-importing) [c] (rxn05619_c), EC 3.6.3.29
   ATP [cytosol] + H2O [cytosol] + Molybdate [extracellular space] → ADP [cytosol] + H+ [cytosol] + Molybdate [cytosol] + Phosphate [cytosol]
   Genes: MXAN_6643 or MXAN_6644

2. adenylyl-molybdopterin:molybdate molybdate transferase (AMP-forming) [c] (rxn16583_c), EC 2.10.1.1
   Adenylated molybdopterin + Molybdate → Molybdoenzyme molybdenum cofactor + AMP + H2O + H+  (cytosol)
   Genes: MXAN_4212 and MXAN_7413
   Rhea 35048, 35050; KEGG R09735; MetaNetX MNXR139727

3. [c] (rxn45996_c), EC 4.6.1.17
   (8S)-3',8-cyclo-7,8-dihydroguanosine 5'-triphosphate + H2O + H+ ⇌ Precursor Z + PPi  (cytosol)
   Genes: MXAN_1956
   Rhea 49581; MetaNetX MNXR121181

4. [c] (rxn41896_c), EC 2.8.1.12
   Precursor Z + 2 Thiocarboxylated-MPT-synthases ⇌ Molybdopterin + 2 Thi-S + 3 H+  (cytosol)
   Genes: MXAN_2564
   Rhea 26334; MetaNetX MNXR122272

5. thiocarboxylated molybdopterin synthase:cyclic pyranopterin monophosphate sulfurtransferase [c] (rxn24830_c), EC 2.8.1.12
   Precursor Z + 2 Thiocarboxylated-MPT-synthases ⇌ 2 MPT-Synthases + Molybdopterin + 3 H+  (cytosol)
   Genes: MXAN_2564

6. adenylyltransferase and sulfurtransferase MOCS3 [c] (rxn21729_c), EC 2.7.7.80
   MPT-Synthases + ATP + H+ ⇌ Carboxyadenylated-MPT-synthases + PPi  (cytosol)
   Genes: MXAN_2588

Genes: MXAN_6643, MXAN_6644, MXAN_1956, MXAN_2564, MXAN_2588, MXAN_4212, MXAN_7413